One subsystem of ecoli_k12-draft (kshitijtandon/fisabio-gapseq-workshop), a genome-scale metabolic model of an organism or community that the file does not name: 18 reactions and 6 genes.

reaction | equation | compartment | EC | gene rule | PMID
diphosphate:D-fructose-6-phosphate 1-phosphotransferase | PPi + D-fructose-6-phosphate -> Phosphate + H+ + D-fructose-1,6-bisphosphate | cytosol | 2.7.1.90 | NP_418351.1 | -
D-fructose-1,6-bisphosphate D-glyceraldehyde-3-phosphate-lyase (glycerone-phosphate-forming) | D-fructose-1,6-bisphosphate <-> Glycerone-phosphate + Glyceraldehyde3-phosphate | cytosol | 4.1.2.13, 4.1.2.7 | NP_416600.4 | -
Sedoheptulose 1,7-bisphosphate D-glyceraldehyde-3-phosphate-lyase | Sedoheptulose 1,7-bisphosphate <-> Glycerone-phosphate + D-Erythrose4-phosphate | cytosol | 4.1.2.13, 4.1.2.7 | NP_416600.4 | -
D-Fructose 1-phosphate D-glyceraldehyde-3-phosphate-lyase | D-fructose-1-phosphate <-> Glycerone-phosphate + D-Glyceraldehyde | cytosol | 4.1.2.13, 4.1.2.7 | NP_416600.4 | -
beta-D-fructose-1,6-bisphosphate D-glyceraldehyde-3-phosphate-lyase (glycerone-phosphate-forming) | 1,6-di-O-phosphonato-beta-D-fructofuranose <-> Glycerone-phosphate + Glyceraldehyde3-phosphate | cytosol | 4.1.2.13, 4.1.2.7 | NP_416600.4 | -
D-Fructose 6-phosphate:D-glyceraldehyde-3-phosphate glycolaldehyde transferase | D-fructose-6-phosphate + Glyceraldehyde3-phosphate <-> D-Xylulose5-phosphate + D-Erythrose4-phosphate | cytosol | 2.2.1.1 | NP_416960.1 or YP_026188.1 | -
D-Ribulose-5-phosphate 3-epimerase | D-Ribulose5-phosphate <-> D-Xylulose5-phosphate | cytosol | 5.1.3.1 | NP_417845.1 | -
Sedoheptulose-7-phosphate:D-glyceraldehyde-3-phosphate glycolaldehyde transferase | Glyceraldehyde3-phosphate + Sedoheptulose7-phosphate <-> ribose-5-phosphate + D-Xylulose5-phosphate | cytosol | 2.2.1.1 | NP_416960.1 or YP_026188.1 | -
D-ribose-5-phosphate aldose-ketose-isomerase | ribose-5-phosphate <-> D-Ribulose5-phosphate | cytosol | 5.3.1.6 | NP_417389.1 | -
D-ribose-5-phosphate aldose-ketose-isomerase | alpha-D-Ribose 5-phosphate <-> D-Ribulose5-phosphate | cytosol | 5.3.1.6 | NP_417389.1 | -
sedoheptulose-7-phosphate:D-glyceraldehyde-3-phosphate glycolaldehydetransferase | ribose-5-phosphate + Aminofructose 6-phosphate <-> Sedoheptulose7-phosphate + Iminoerythrose 4-phosphate | cytosol | 2.2.1.1 | NP_416960.1 or YP_026188.1 | -
D-Sedoheptulose-7-phosphate:thiamin diphosphate glycolaldehydetransferase | TPP + Sedoheptulose7-phosphate <-> ribose-5-phosphate + 2-(1,2-Dihydroxyethyl)-TPP | cytosol | 2.2.1.1 | NP_416960.1 or YP_026188.1 | -
D-xylulose-5-phosphate:thiamin diphosphate glycolaldehydetransferase | TPP + D-Xylulose5-phosphate <-> Glyceraldehyde3-phosphate + 2-(1,2-Dihydroxyethyl)-TPP | cytosol | 2.2.1.1 | NP_416960.1 or YP_026188.1 | -
Sedoheptulose-7-phosphate:D-glyceraldehyde-3-phosphate glycolaldehyde transferase | Glyceraldehyde3-phosphate + Sedoheptulose7-phosphate <-> D-Xylulose5-phosphate + alpha-D-Ribose 5-phosphate | cytosol | 2.2.1.1 | NP_416960.1 or YP_026188.1 | -
beta-D-Fructose 6-phosphate:D-glyceraldehyde-3-phosphate glycolaldehyde transferase | Glyceraldehyde3-phosphate + 6-O-phosphonato-beta-D-fructofuranose <-> D-Xylulose5-phosphate + D-Erythrose4-phosphate | cytosol | 2.2.1.1 | NP_416960.1 or YP_026188.1 | -
sedoheptulose-7-phosphate:D-glyceraldehyde-3-phosphate glycolaldehydetransferase | Aminofructose 6-phosphate + alpha-D-Ribose 5-phosphate <-> Sedoheptulose7-phosphate + Iminoerythrose 4-phosphate | cytosol | 2.2.1.1 | NP_416960.1 or YP_026188.1 | -
D-Sedoheptulose-7-phosphate:thiamin diphosphate glycolaldehydetransferase | TPP + Sedoheptulose7-phosphate <-> 2-(1,2-Dihydroxyethyl)-TPP + alpha-D-Ribose 5-phosphate | cytosol | 2.2.1.1 | NP_416960.1 or YP_026188.1 | -
diphosphate:beta-D-fructose-6-phosphate 1-phosphotransferase | PPi + 6-O-phosphonato-beta-D-fructofuranose -> Phosphate + H+ + 1,6-di-O-phosphonato-beta-D-fructofuranose | cytosol | 2.7.1.90 | NP_418351.1 | -

Subsystem: pentose phosphate pathway (non-oxidative branch) II